A KEGG organism pathway
Organism: Burkholderia thailandensis 2003015869 (Prokaryotes > Bacteria > Betaproteobacteria > Burkholderia)
Projected from a reference pathway through KEGG orthologs, so not all of it need apply to this organism.

Reaction sequence 1 (genes listed for only part of it)
Step 1: D-Glyceraldehyde 3-phosphate + Pyruvate <=> 1-Deoxy-D-xylulose 5-phosphate. Pyruvate + D-Glyceraldehyde 3-phosphate <=> 1-Deoxy-D-xylulose 5-phosphate + CO2 (R05636, EC 2.2.1.7). Catalysed by 1-deoxy-D-xylulose-5-phosphate synthase: DR62_5532.
Step 2: 1-Deoxy-D-xylulose 5-phosphate => 2-C-Methyl-D-erythritol 4-phosphate. 2-C-Methyl-D-erythritol 4-phosphate + NADP+ <=> 1-Deoxy-D-xylulose 5-phosphate + NADPH + H+ (R05688, EC 1.1.1.267). Catalysed by 1-deoxy-D-xylulose-5-phosphate reductoisomerase: DR62_3196.
Step 3: 2-C-Methyl-D-erythritol 4-phosphate => 4-(Cytidine 5'-diphospho)-2-C-methyl-D-erythritol. 2-C-Methyl-D-erythritol 4-phosphate + CTP <=> 4-(Cytidine 5'-diphospho)-2-C-methyl-D-erythritol + Diphosphate (R05633, EC 2.7.7.60). Catalysed by 2-C-methyl-D-erythritol 4-phosphate cytidylyltransferase: DR62_3140.
Step 4: 4-(Cytidine 5'-diphospho)-2-C-methyl-D-erythritol => 2-Phospho-4-(cytidine 5'-diphospho)-2-C-methyl-D-erythritol. 4-(Cytidine 5'-diphospho)-2-C-methyl-D-erythritol + ATP <=> 2-Phospho-4-(cytidine 5'-diphospho)-2-C-methyl-D-erythritol + ADP (R05634, EC 2.7.1.148). Catalysed by 4-diphosphocytidyl-2-C-methyl-D-erythritol kinase: ipk (DR62_1670).
Step 5: 2-Phospho-4-(cytidine 5'-diphospho)-2-C-methyl-D-erythritol => 2-C-Methyl-D-erythritol 2,4-cyclodiphosphate. 2-Phospho-4-(cytidine 5'-diphospho)-2-C-methyl-D-erythritol <=> 2-C-Methyl-D-erythritol 2,4-cyclodiphosphate + CMP (R05637, EC 4.6.1.12). Catalysed by 2-C-methyl-D-erythritol 2,4-cyclodiphosphate synthase: DR62_3139.
Step 6: 2-C-Methyl-D-erythritol 2,4-cyclodiphosphate => 1-Hydroxy-2-methyl-2-butenyl 4-diphosphate. 2-C-Methyl-D-erythritol 2,4-cyclodiphosphate + 2 Reduced ferredoxin <=> 1-Hydroxy-2-methyl-2-butenyl 4-diphosphate + H2O + 2 Oxidized ferredoxin (R08689, EC 1.17.7.1). Catalysed by (E)-4-hydroxy-3-methylbut-2-enyl-diphosphate synthase: ispG (DR62_3002). Alternatively: 1-Hydroxy-2-methyl-2-butenyl 4-diphosphate + H2O + Oxidized flavodoxin <=> 2-C-Methyl-D-erythritol 2,4-cyclodiphosphate + Reduced flavodoxin (R10859, EC 1.17.7.3). Catalysed by (E)-4-hydroxy-3-methylbut-2-enyl-diphosphate synthase: ispG.
Step 7: 1-Hydroxy-2-methyl-2-butenyl 4-diphosphate => Isopentenyl diphosphate. 1-Hydroxy-2-methyl-2-butenyl 4-diphosphate + 2 Reduced ferredoxin + 2 H+ <=> Isopentenyl diphosphate + 2 Oxidized ferredoxin + H2O (R05884, EC 1.17.7.4). Catalysed by 4-hydroxy-3-methylbut-2-en-1-yl diphosphate reductase: ispH (DR62_1980), DR62_4764.
Step 8: Isopentenyl diphosphate <=> Dimethylallyl diphosphate. Reaction R01123. No gene is listed for this step.

Reaction sequence 2 (genes listed for only part of it)
Step 1: Dimethylallyl diphosphate + Isopentenyl diphosphate => Geranyl diphosphate. Dimethylallyl diphosphate + Isopentenyl diphosphate <=> Diphosphate + Geranyl diphosphate (R01658, EC 2.5.1.1). Catalysed by farnesyl diphosphate synthase: DR62_5531.
Step 2: Geranyl diphosphate + Isopentenyl diphosphate => trans,trans-Farnesyl diphosphate. Geranyl diphosphate + Isopentenyl diphosphate <=> Diphosphate + trans,trans-Farnesyl diphosphate (R02003, EC 2.5.1.10). Catalysed by farnesyl diphosphate synthase: DR62_5531.
Step 3: trans,trans-Farnesyl diphosphate + Isopentenyl diphosphate => Geranylgeranyl diphosphate. Reaction R02061. No gene is listed for this step.

Further reactions
  Acetyl-CoA <=> Acetoacetyl-CoA. 2 Acetyl-CoA <=> CoA + Acetoacetyl-CoA (R00238, EC 2.3.1.16, 2.3.1.9). Catalysed by acetyl-CoA C-acetyltransferase: DR62_1250, DR62_1538, DR62_2975, DR62_2980, DR62_3089.
  trans-Anhydromevalonate 5-phosphate => Isopentenyl phosphate. trans-Anhydromevalonate 5-phosphate <=> Isopentenyl phosphate + CO2 (R12895, EC 4.1.1.126). Catalysed by flavin prenyltransferase: DR62_803.
  1-Hydroxy-2-methyl-2-butenyl 4-diphosphate => Dimethylallyl diphosphate. Dimethylallyl diphosphate + 2 Oxidized ferredoxin + H2O <=> 1-Hydroxy-2-methyl-2-butenyl 4-diphosphate + 2 Reduced ferredoxin + 2 H+ (R08210, EC 1.17.7.4). Catalysed by 4-hydroxy-3-methylbut-2-en-1-yl diphosphate reductase: ispH, DR62_4764.
  trans,trans-Farnesyl diphosphate => di-trans,poly-cis-Undecaprenyl diphosphate. trans,trans-Farnesyl diphosphate + 8 Isopentenyl diphosphate <=> di-trans,poly-cis-Undecaprenyl diphosphate + 8 Diphosphate (R06447, EC 2.5.1.31). Catalysed by undecaprenyl diphosphate synthase: DR62_3198.
  trans,trans-Farnesyl diphosphate => all-trans-Octaprenyl diphosphate. trans,trans-Farnesyl diphosphate + 5 Isopentenyl diphosphate <=> all-trans-Octaprenyl diphosphate + 5 Diphosphate (R09248, EC 2.5.1.90). Catalysed by octaprenyl-diphosphate synthase: DR62_724.
  S-Farnesyl protein => Protein C-terminal S-farnesyl-L-cysteine. S-Farnesyl protein + H2O <=> Protein C-terminal S-farnesyl-L-cysteine + Peptide (R09845, EC 3.4.24.84). Catalysed by STE24 endopeptidase: DR62_182.

Name of this pathway: Terpenoid backbone biosynthesis - Burkholderia thailandensis 2003015869
KEGG pathway btha00900
Class: Metabolism > Metabolism of terpenoids and polyketides

Terpenoids, also known as isoprenoids, are a large class of natural products consisting of isoprene (C5) units. There are two biosynthetic pathways, the mevalonate pathway and the non-mevalonate pathway or the MEP/DOXP pathway, for the terpenoid building blocks: isopentenyl diphosphate (IPP) and dimethylallyl diphosphate (DMAPP). The action of prenyltransferases then generates higher-order building blocks: geranyl diphosphate (GPP), farsenyl diphosphate (FPP), and geranylgeranyl diphosphate (GGPP), which are the precursors of monoterpenoids (C10), sesquiterpenoids (C15), and diterpenoids (C20), respectively. Condensation of these building blocks gives rise to the precursors of sterols (C30) and carotenoids (C40). The MEP/DOXP pathway is absent in higher animals and fungi, but in green plants the MEP/DOXP and mevalonate pathways co-exist in separate cellular compartments. The MEP/DOXP pathway, operating in the plastids, is responsible for the formation of essential oil monoterpenes and linalyl acetate, some sesquiterpenes, diterpenes, and carotenoids and phytol. The mevalonate pathway, operating in the cytosol, gives rise to triterpenes, sterols, and most sesquiterpenes.
